Reactions with no subsystem in an organism or community that the file does not name (part 160 of 174)
Subsystem of irreversible_cochliobolus_maize_leaf_community (niazchebuet/mazie_CH), a genome-scale metabolic model of an organism or community that the file does not name. It holds 3767 reactions and 3447 genes.

3473. (rev) (MR00919[d]_REV)
   Protein-Ox-Disulfides -> Protein-Red-Disulfides  (d)
   Genes: GRMZM5G892522 or GRMZM5G880300 or GRMZM5G892522 or GRMZM2G177203 or GRMZM5G892522 or GRMZM2G343519 or GRMZM5G892522 or GRMZM2G303536 or GRMZM5G892522 or GRMZM2G457898 or GRMZM5G892522 or GRMZM2G337706 or GRMZM5G892522 or trm1 or GRMZM5G892522 or GRMZM2G172357 or GRMZM5G892522 or GRMZM2G135367 or GRMZM5G892522 or GRMZM2G369485 or GRMZM5G892522 or GRMZM2G178886 or GRMZM5G892522 or GRMZM2G009968 or GRMZM5G892522 or GRMZM2G010319 or GRMZM5G892522 or GRMZM2G311898 or GRMZM5G892522 or GRMZM2G441906 or GRMZM5G892522 or GRMZM2G080722 or GRMZM5G892522 or GRMZM2G009804 or GRMZM5G892522 or GRMZM2G136522 or GRMZM5G892522 or GRMZM2G395535 or GRMZM5G892522 or GRMZM2G442791 or GRMZM5G892522 or GRMZM2G318180 or GRMZM5G892522 or AC209257.4_FGP003 or GRMZM5G892522 or GRMZM2G156754 or GRMZM5G892522 or GRMZM2G318213 or GRMZM5G892522 or GRMZM2G383680 or GRMZM5G892522 or GRMZM2G067373 or GRMZM5G892522 or GRMZM2G118366 or GRMZM5G892522 or GRMZM2G004847 or GRMZM5G892522 or GRMZM2G170008 or GRMZM5G892522 or GRMZM2G148387 or GRMZM5G892522 or GRMZM2G470756 or GRMZM5G892522 or GRMZM2G052402 or GRMZM5G892522 or AC226221.2_FGP011 or GRMZM5G892522 or GRMZM2G090736 or GRMZM5G892522 or GRMZM2G045192 or GRMZM5G892522 or GRMZM2G134957 or GRMZM5G892522 or GRMZM2G053378 or GRMZM5G892522 or GRMZM2G013695 or GRMZM5G892522 or GRMZM2G431344 or GRMZM5G892522 or GRMZM2G041809 or GRMZM5G892522 or GRMZM2G070343 or GRMZM5G892522 or GRMZM2G014832 or GRMZM5G892522 or GRMZM5G860607 or GRMZM5G892522 or GRMZM2G371063 or GRMZM5G892522 or GRMZM2G053726 or GRMZM5G892522 or GRMZM2G023237 or GRMZM5G892522 or GRMZM2G032763 or GRMZM5G892522 or GRMZM2G403680 or GRMZM5G892522 or GRMZM5G843368 or GRMZM5G892522 or GRMZM2G358009 or GRMZM5G892522 or GRMZM2G052796 or GRMZM5G892522 or GRMZM2G110286 or GRMZM5G892522 or GRMZM2G303044 or GRMZM5G892522 or GRMZM2G449160 or GRMZM5G892522 or GRMZM2G362693 or GRMZM5G892522 or GRMZM5G892308 or GRMZM5G892522 or GRMZM2G076796 or GRMZM5G892522 or GRMZM5G820188 or GRMZM5G892522 or GRMZM2G117300 or GRMZM5G892522 or GRMZM2G084863 or GRMZM5G892522 or GRMZM2G480903 or GRMZM5G892522 or GRMZM5G819523 or GRMZM5G892522 or GRMZM2G131202 or GRMZM5G892522 or GRMZM2G150295 or GRMZM5G892522 or GRMZM2G177937 or GRMZM5G892522 or AC199343.3_FGP013 or GRMZM5G892522 or GRMZM2G436199 or GRMZM5G892522 or GRMZM2G022248 or GRMZM5G892522 or GRMZM2G469994 or GRMZM5G892522 or GRMZM2G157456 or GRMZM5G892522 or GRMZM2G074193 or GRMZM5G892522 or GRMZM2G131683 or GRMZM5G892522 or GRMZM2G131769 or GRMZM5G892522 or GRMZM2G148867 or GRMZM5G892522 or GRMZM2G362281 or GRMZM5G892522 or GRMZM2G034283 or GRMZM5G892522 or GRMZM2G413315 or GRMZM5G880300 or GRMZM2G177203 or GRMZM5G880300 or GRMZM2G343519 or GRMZM5G880300 or GRMZM2G303536 or GRMZM5G880300 or GRMZM2G457898 or GRMZM5G880300 or GRMZM2G337706 or GRMZM5G880300 or trm1 or GRMZM5G880300 or GRMZM2G172357 or GRMZM5G880300 or GRMZM2G135367 or GRMZM5G880300 or GRMZM2G369485 or GRMZM5G880300 or GRMZM2G178886 or GRMZM5G880300 or GRMZM2G009968 or GRMZM5G880300 or GRMZM2G010319 or GRMZM5G880300 or GRMZM2G311898 or GRMZM5G880300 or GRMZM2G441906 or GRMZM5G880300 or GRMZM2G080722 or GRMZM5G880300 or GRMZM2G009804 or GRMZM5G880300 or GRMZM2G136522 or GRMZM5G880300 or GRMZM2G395535 or GRMZM5G880300 or GRMZM2G442791 or GRMZM5G880300 or GRMZM2G318180 or GRMZM5G880300 or AC209257.4_FGP003 or GRMZM5G880300 or GRMZM2G156754 or GRMZM5G880300 or GRMZM2G318213 or GRMZM5G880300 or GRMZM2G383680 or GRMZM5G880300 or GRMZM2G067373 or GRMZM5G880300 or GRMZM2G118366 or GRMZM5G880300 or GRMZM2G004847 or GRMZM5G880300 or GRMZM2G170008 or GRMZM5G880300 or GRMZM2G148387 or GRMZM5G880300 or GRMZM2G470756 or GRMZM5G880300 or GRMZM2G052402 or GRMZM5G880300 or AC226221.2_FGP011 or GRMZM5G880300 or GRMZM2G090736 or GRMZM5G880300 or GRMZM2G045192 or GRMZM5G880300 or GRMZM2G134957 or GRMZM5G880300 or GRMZM2G053378 or GRMZM5G880300 or GRMZM2G013695 or GRMZM5G880300 or GRMZM2G431344 or GRMZM5G880300 or GRMZM2G041809 or GRMZM5G880300 or GRMZM2G070343 or GRMZM5G880300 or GRMZM2G014832 or GRMZM5G880300 or GRMZM5G860607 or GRMZM5G880300 or GRMZM2G371063 or GRMZM5G880300 or GRMZM2G053726 or GRMZM5G880300 or GRMZM2G023237 or GRMZM5G880300 or GRMZM2G032763 or GRMZM5G880300 or GRMZM2G403680 or GRMZM5G880300 or GRMZM5G843368 or GRMZM5G880300 or GRMZM2G358009 or GRMZM5G880300 or GRMZM2G052796 or GRMZM5G880300 or GRMZM2G110286 or GRMZM5G880300 or GRMZM2G303044 or GRMZM5G880300 or GRMZM2G449160 or GRMZM5G880300 or GRMZM2G362693 or GRMZM5G880300 or GRMZM5G892308 or GRMZM5G880300 or GRMZM2G076796 or GRMZM5G880300 or GRMZM5G820188 or GRMZM5G880300 or GRMZM2G117300 or GRMZM5G880300 or GRMZM2G084863 or GRMZM5G880300 or GRMZM2G480903 or GRMZM5G880300 or GRMZM5G819523 or GRMZM5G880300 or GRMZM2G131202 or GRMZM5G880300 or GRMZM2G150295 or GRMZM5G880300 or GRMZM2G177937 or GRMZM5G880300 or AC199343.3_FGP013 or GRMZM5G880300 or GRMZM2G436199 or GRMZM5G880300 or GRMZM2G022248 or GRMZM5G880300 or GRMZM2G469994 or GRMZM5G880300 or GRMZM2G157456 or GRMZM5G880300 or GRMZM2G074193 or GRMZM5G880300 or GRMZM2G131683 or GRMZM5G880300 or GRMZM2G131769 or GRMZM5G880300 or GRMZM2G148867 or GRMZM5G880300 or GRMZM2G362281 or GRMZM5G880300 or GRMZM2G034283 or GRMZM5G880300 or GRMZM2G413315 or GRMZM2G177203 or GRMZM2G343519 or GRMZM2G177203 or GRMZM2G303536 or GRMZM2G177203 or GRMZM2G457898 or GRMZM2G177203 or GRMZM2G337706 or GRMZM2G177203 or trm1 or GRMZM2G177203 or GRMZM2G172357 or GRMZM2G177203 or GRMZM2G135367 or GRMZM2G177203 or GRMZM2G369485 or GRMZM2G177203 or GRMZM2G178886 or GRMZM2G177203 or GRMZM2G009968 or GRMZM2G177203 or GRMZM2G010319 or GRMZM2G177203 or GRMZM2G311898 or GRMZM2G177203 or GRMZM2G441906 or GRMZM2G177203 or GRMZM2G080722 or GRMZM2G177203 or GRMZM2G009804 or GRMZM2G177203 or GRMZM2G136522 or GRMZM2G177203 or GRMZM2G395535 or GRMZM2G177203 or GRMZM2G442791 or GRMZM2G177203 or GRMZM2G318180 or GRMZM2G177203 or AC209257.4_FGP003 or GRMZM2G177203 or GRMZM2G156754 or GRMZM2G177203 or GRMZM2G318213 or GRMZM2G177203 or GRMZM2G383680 or GRMZM2G177203 or GRMZM2G067373 or GRMZM2G177203 or GRMZM2G118366 or GRMZM2G177203 or GRMZM2G004847 or GRMZM2G177203 or GRMZM2G170008 or GRMZM2G177203 or GRMZM2G148387 or GRMZM2G177203 or GRMZM2G470756 or GRMZM2G177203 or GRMZM2G052402 or GRMZM2G177203 or AC226221.2_FGP011 or GRMZM2G177203 or GRMZM2G090736 or GRMZM2G177203 or GRMZM2G045192 or GRMZM2G177203 or GRMZM2G134957 or GRMZM2G177203 or GRMZM2G053378 or GRMZM2G177203 or GRMZM2G013695 or GRMZM2G177203 or GRMZM2G431344 or GRMZM2G177203 or GRMZM2G041809 or GRMZM2G177203 or GRMZM2G070343 or GRMZM2G177203 or GRMZM2G014832 or GRMZM2G177203 or GRMZM5G860607 or GRMZM2G177203 or GRMZM2G371063 or GRMZM2G177203 or GRMZM2G053726 or GRMZM2G177203 or GRMZM2G023237 or GRMZM2G177203 or GRMZM2G032763 or GRMZM2G177203 or GRMZM2G403680 or GRMZM2G177203 or GRMZM5G843368 or GRMZM2G177203 or GRMZM2G358009 or GRMZM2G177203 or GRMZM2G052796 or GRMZM2G177203 or GRMZM2G110286 or GRMZM2G177203 or GRMZM2G303044 or GRMZM2G177203 or GRMZM2G449160 or GRMZM2G177203 or GRMZM2G362693 or GRMZM2G177203 or GRMZM5G892308 or GRMZM2G177203 or GRMZM2G076796 or GRMZM2G177203 or GRMZM5G820188 or GRMZM2G177203 or GRMZM2G117300 or GRMZM2G177203 or GRMZM2G084863 or GRMZM2G177203 or GRMZM2G480903 or GRMZM2G177203 or GRMZM5G819523 or GRMZM2G177203 or GRMZM2G131202 or GRMZM2G177203 or GRMZM2G150295 or GRMZM2G177203 or GRMZM2G177937 or GRMZM2G177203 or AC199343.3_FGP013 or GRMZM2G177203 or GRMZM2G436199 or GRMZM2G177203 or GRMZM2G022248 or GRMZM2G177203 or GRMZM2G469994 or GRMZM2G177203 or GRMZM2G157456 or GRMZM2G177203 or GRMZM2G074193 or GRMZM2G177203 or GRMZM2G131683 or GRMZM2G177203 or GRMZM2G131769 or GRMZM2G177203 or GRMZM2G148867 or GRMZM2G177203 or GRMZM2G362281 or GRMZM2G177203 or GRMZM2G034283 or GRMZM2G177203 or GRMZM2G413315 or GRMZM2G343519 or GRMZM2G303536 or GRMZM2G343519 or GRMZM2G457898 or GRMZM2G343519 or GRMZM2G337706 or GRMZM2G343519 or trm1 or GRMZM2G343519 or GRMZM2G172357 or GRMZM2G343519 or GRMZM2G135367 or GRMZM2G343519 or GRMZM2G369485 or GRMZM2G343519 or GRMZM2G178886 or GRMZM2G343519 or GRMZM2G009968 or GRMZM2G343519 or GRMZM2G010319 or GRMZM2G343519 or GRMZM2G311898 or GRMZM2G343519 or GRMZM2G441906 or GRMZM2G343519 or GRMZM2G080722 or GRMZM2G343519 or GRMZM2G009804 or GRMZM2G343519 or GRMZM2G136522 or GRMZM2G343519 or GRMZM2G395535 or GRMZM2G343519 or GRMZM2G442791 or GRMZM2G343519 or GRMZM2G318180 or GRMZM2G343519 or AC209257.4_FGP003 or GRMZM2G343519 or GRMZM2G156754 or GRMZM2G343519 or GRMZM2G318213 or GRMZM2G343519 or GRMZM2G383680 or GRMZM2G343519 or GRMZM2G067373 or GRMZM2G343519 or GRMZM2G118366 or GRMZM2G343519 or GRMZM2G004847 or GRMZM2G343519 or GRMZM2G170008 or GRMZM2G343519 or GRMZM2G148387 or GRMZM2G343519 or GRMZM2G470756 or GRMZM2G343519 or GRMZM2G052402 or GRMZM2G343519 or AC226221.2_FGP011 or GRMZM2G343519 or GRMZM2G090736 or GRMZM2G343519 or GRMZM2G045192 or GRMZM2G343519 or GRMZM2G134957 or GRMZM2G343519 or GRMZM2G053378 or GRMZM2G343519 or GRMZM2G013695 or GRMZM2G343519 or GRMZM2G431344 or GRMZM2G343519 or GRMZM2G041809 or GRMZM2G343519 or GRMZM2G070343 or GRMZM2G343519 or GRMZM2G014832 or GRMZM2G343519 or GRMZM5G860607 or GRMZM2G343519 or GRMZM2G371063 or GRMZM2G343519 or GRMZM2G053726 or GRMZM2G343519 or GRMZM2G023237 or GRMZM2G343519 or GRMZM2G032763 or GRMZM2G343519 or GRMZM2G403680 or GRMZM2G343519 or GRMZM5G843368 or GRMZM2G343519 or GRMZM2G358009 or GRMZM2G343519 or GRMZM2G052796 or GRMZM2G343519 or GRMZM2G110286 or GRMZM2G343519 or GRMZM2G303044 or GRMZM2G343519 or GRMZM2G449160 or GRMZM2G343519 or GRMZM2G362693 or GRMZM2G343519 or GRMZM5G892308 or GRMZM2G343519 or GRMZM2G076796 or GRMZM2G343519 or GRMZM5G820188 or GRMZM2G343519 or GRMZM2G117300 or GRMZM2G343519 or GRMZM2G084863 or GRMZM2G343519 or GRMZM2G480903 or GRMZM2G343519 or GRMZM5G819523 or GRMZM2G343519 or GRMZM2G131202 or GRMZM2G343519 or GRMZM2G150295 or GRMZM2G343519 or GRMZM2G177937 or GRMZM2G343519 or AC199343.3_FGP013 or GRMZM2G343519 or GRMZM2G436199 or GRMZM2G343519 or GRMZM2G022248 or GRMZM2G343519 or GRMZM2G469994 or GRMZM2G343519 or GRMZM2G157456 or GRMZM2G343519 or GRMZM2G074193 or GRMZM2G343519 or GRMZM2G131683 or GRMZM2G343519 or GRMZM2G131769 or GRMZM2G343519 or GRMZM2G148867 or GRMZM2G343519 or GRMZM2G362281 or GRMZM2G343519 or GRMZM2G034283 or GRMZM2G343519 or GRMZM2G413315 or GRMZM2G303536 or GRMZM2G457898 or GRMZM2G303536 or GRMZM2G337706 or GRMZM2G303536 or trm1 or GRMZM2G303536 or GRMZM2G172357 or GRMZM2G303536 or GRMZM2G135367 or GRMZM2G303536 or GRMZM2G369485 or GRMZM2G303536 or GRMZM2G178886 or GRMZM2G303536 or GRMZM2G009968 or GRMZM2G303536 or GRMZM2G010319 or GRMZM2G303536 or GRMZM2G311898 or GRMZM2G303536 or GRMZM2G441906 or GRMZM2G303536 or GRMZM2G080722 or GRMZM2G303536 or GRMZM2G009804 or GRMZM2G303536 or GRMZM2G136522 or GRMZM2G303536 or GRMZM2G395535 or GRMZM2G303536 or GRMZM2G442791 or GRMZM2G303536 or GRMZM2G318180 or GRMZM2G303536 or AC209257.4_FGP003 or GRMZM2G303536 or GRMZM2G156754 or GRMZM2G303536 or GRMZM2G318213 or GRMZM2G303536 or GRMZM2G383680 or GRMZM2G303536 or GRMZM2G067373 or GRMZM2G303536 or GRMZM2G118366 or GRMZM2G303536 or GRMZM2G004847 or GRMZM2G303536 or GRMZM2G170008 or GRMZM2G303536 or GRMZM2G148387 or GRMZM2G303536 or GRMZM2G470756 or GRMZM2G303536 or GRMZM2G052402 or GRMZM2G303536 or AC226221.2_FGP011 or GRMZM2G303536 or GRMZM2G090736 or GRMZM2G303536 or GRMZM2G045192 or GRMZM2G303536 or GRMZM2G134957 or GRMZM2G303536 or GRMZM2G053378 or GRMZM2G303536 or GRMZM2G013695 or GRMZM2G303536 or GRMZM2G431344 or GRMZM2G303536 or GRMZM2G041809 or GRMZM2G303536 or GRMZM2G070343 or GRMZM2G303536 or GRMZM2G014832 or GRMZM2G303536 or GRMZM5G860607 or GRMZM2G303536 or GRMZM2G371063 or GRMZM2G303536 or GRMZM2G053726 or GRMZM2G303536 or GRMZM2G023237 or GRMZM2G303536 or GRMZM2G032763 or GRMZM2G303536 or GRMZM2G403680 or GRMZM2G303536 or GRMZM5G843368 or GRMZM2G303536 or GRMZM2G358009 or GRMZM2G303536 or GRMZM2G052796 or GRMZM2G303536 or GRMZM2G110286 or GRMZM2G303536 or GRMZM2G303044 or GRMZM2G303536 or GRMZM2G449160 or GRMZM2G303536 or GRMZM2G362693 or GRMZM2G303536 or GRMZM5G892308 or GRMZM2G303536 or GRMZM2G076796 or GRMZM2G303536 or GRMZM5G820188 or GRMZM2G303536 or GRMZM2G117300 or GRMZM2G303536 or GRMZM2G084863 or GRMZM2G303536 or GRMZM2G480903 or GRMZM2G303536 or GRMZM5G819523 or GRMZM2G303536 or GRMZM2G131202 or GRMZM2G303536 or GRMZM2G150295 or GRMZM2G303536 or GRMZM2G177937 or GRMZM2G303536 or AC199343.3_FGP013 or GRMZM2G303536 or GRMZM2G436199 or GRMZM2G303536 or GRMZM2G022248 or GRMZM2G303536 or GRMZM2G469994 or GRMZM2G303536 or GRMZM2G157456 or GRMZM2G303536 or GRMZM2G074193 or GRMZM2G303536 or GRMZM2G131683 or GRMZM2G303536 or GRMZM2G131769 or GRMZM2G303536 or GRMZM2G148867 or GRMZM2G303536 or GRMZM2G362281 or GRMZM2G303536 or GRMZM2G034283 or GRMZM2G303536 or GRMZM2G413315 or GRMZM2G457898 or GRMZM2G337706 or GRMZM2G457898 or trm1 or GRMZM2G457898 or GRMZM2G172357 or GRMZM2G457898 or GRMZM2G135367 or GRMZM2G457898 or GRMZM2G369485 or GRMZM2G457898 or GRMZM2G178886 or GRMZM2G457898 or GRMZM2G009968 or GRMZM2G457898 or GRMZM2G010319 or GRMZM2G457898 or GRMZM2G311898 or GRMZM2G457898 or GRMZM2G441906 or GRMZM2G457898 or GRMZM2G080722 or GRMZM2G457898 or GRMZM2G009804 or GRMZM2G457898 or GRMZM2G136522 or GRMZM2G457898 or GRMZM2G395535 or GRMZM2G457898 or GRMZM2G442791 or GRMZM2G457898 or GRMZM2G318180 or GRMZM2G457898 or AC209257.4_FGP003 or GRMZM2G457898 or GRMZM2G156754 or GRMZM2G457898 or GRMZM2G318213 or GRMZM2G457898 or GRMZM2G383680 or GRMZM2G457898 or GRMZM2G067373 or GRMZM2G457898 or GRMZM2G118366 or GRMZM2G457898 or GRMZM2G004847 or GRMZM2G457898 or GRMZM2G170008 or GRMZM2G457898 or GRMZM2G148387 or GRMZM2G457898 or GRMZM2G470756 or GRMZM2G457898 or GRMZM2G052402 or GRMZM2G457898 or AC226221.2_FGP011 or GRMZM2G457898 or GRMZM2G090736 or GRMZM2G457898 or GRMZM2G045192 or GRMZM2G457898 or GRMZM2G134957 or GRMZM2G457898 or GRMZM2G053378 or GRMZM2G457898 or GRMZM2G013695 or GRMZM2G457898 or GRMZM2G431344 or GRMZM2G457898 or GRMZM2G041809 or GRMZM2G457898 or GRMZM2G070343 or GRMZM2G457898 or GRMZM2G014832 or GRMZM2G457898 or GRMZM5G860607 or GRMZM2G457898 or GRMZM2G371063 or GRMZM2G457898 or GRMZM2G053726 or GRMZM2G457898 or GRMZM2G023237 or GRMZM2G457898 or GRMZM2G032763 or GRMZM2G457898 or GRMZM2G403680 or GRMZM2G457898 or GRMZM5G843368 or GRMZM2G457898 or GRMZM2G358009 or GRMZM2G457898 or GRMZM2G052796 or GRMZM2G457898 or GRMZM2G110286 or GRMZM2G457898 or GRMZM2G303044 or GRMZM2G457898 or GRMZM2G449160 or GRMZM2G457898 or GRMZM2G362693 or GRMZM2G457898 or GRMZM5G892308 or GRMZM2G457898 or GRMZM2G076796 or GRMZM2G457898 or GRMZM5G820188 or GRMZM2G457898 or GRMZM2G117300 or GRMZM2G457898 or GRMZM2G084863 or GRMZM2G457898 or GRMZM2G480903 or GRMZM2G457898 or GRMZM5G819523 or GRMZM2G457898 or GRMZM2G131202 or GRMZM2G457898 or GRMZM2G150295 or GRMZM2G457898 or GRMZM2G177937 or GRMZM2G457898 or AC199343.3_FGP013 or GRMZM2G457898 or GRMZM2G436199 or GRMZM2G457898 or GRMZM2G022248 or GRMZM2G457898 or GRMZM2G469994 or GRMZM2G457898 or GRMZM2G157456 or GRMZM2G457898 or GRMZM2G074193 or GRMZM2G457898 or GRMZM2G131683 or GRMZM2G457898 or GRMZM2G131769 or GRMZM2G457898 or GRMZM2G148867 or GRMZM2G457898 or GRMZM2G362281 or GRMZM2G457898 or GRMZM2G034283 or GRMZM2G457898 or GRMZM2G413315 or GRMZM2G337706 or trm1 or GRMZM2G337706 or GRMZM2G172357 or GRMZM2G337706 or GRMZM2G135367 or GRMZM2G337706 or GRMZM2G369485 or GRMZM2G337706 or GRMZM2G178886 or GRMZM2G337706 or GRMZM2G009968 or GRMZM2G337706 or GRMZM2G010319 or GRMZM2G337706 or GRMZM2G311898 or GRMZM2G337706 or GRMZM2G441906 or GRMZM2G337706 or GRMZM2G080722 or GRMZM2G337706 or GRMZM2G009804 or GRMZM2G337706 or GRMZM2G136522 or GRMZM2G337706 or GRMZM2G395535 or GRMZM2G337706 or GRMZM2G442791 or GRMZM2G337706 or GRMZM2G318180 or GRMZM2G337706 or AC209257.4_FGP003 or GRMZM2G337706 or GRMZM2G156754 or GRMZM2G337706 or GRMZM2G318213 or GRMZM2G337706 or GRMZM2G383680 or GRMZM2G337706 or GRMZM2G067373 or GRMZM2G337706 or GRMZM2G118366 or GRMZM2G337706 or GRMZM2G004847 or GRMZM2G337706 or GRMZM2G170008 or GRMZM2G337706 or GRMZM2G148387 or GRMZM2G337706 or GRMZM2G470756 or GRMZM2G337706 or GRMZM2G052402 or GRMZM2G337706 or AC226221.2_FGP011 or GRMZM2G337706 or GRMZM2G090736 or GRMZM2G337706 or GRMZM2G045192 or GRMZM2G337706 or GRMZM2G134957 or GRMZM2G337706 or GRMZM2G053378 or GRMZM2G337706 or GRMZM2G013695 or GRMZM2G337706 or GRMZM2G431344 or GRMZM2G337706 or GRMZM2G041809 or GRMZM2G337706 or GRMZM2G070343 or GRMZM2G337706 or GRMZM2G014832 or GRMZM2G337706 or GRMZM5G860607 or GRMZM2G337706 or GRMZM2G371063 or GRMZM2G337706 or GRMZM2G053726 or GRMZM2G337706 or GRMZM2G023237 or GRMZM2G337706 or GRMZM2G032763 or GRMZM2G337706 or GRMZM2G403680 or GRMZM2G337706 or GRMZM5G843368 or GRMZM2G337706 or GRMZM2G358009 or GRMZM2G337706 or GRMZM2G052796 or GRMZM2G337706 or GRMZM2G110286 or GRMZM2G337706 or GRMZM2G303044 or GRMZM2G337706 or GRMZM2G449160 or GRMZM2G337706 or GRMZM2G362693 or GRMZM2G337706 or GRMZM5G892308 or GRMZM2G337706 or GRMZM2G076796 or GRMZM2G337706 or GRMZM5G820188 or GRMZM2G337706 or GRMZM2G117300 or GRMZM2G337706 or GRMZM2G084863 or GRMZM2G337706 or GRMZM2G480903 or GRMZM2G337706 or GRMZM5G819523 or GRMZM2G337706 or GRMZM2G131202 or GRMZM2G337706 or GRMZM2G150295 or GRMZM2G337706 or GRMZM2G177937 or GRMZM2G337706 or AC199343.3_FGP013 or GRMZM2G337706 or GRMZM2G436199 or GRMZM2G337706 or GRMZM2G022248 or GRMZM2G337706 or GRMZM2G469994 or GRMZM2G337706 or GRMZM2G157456 or GRMZM2G337706 or GRMZM2G074193 or GRMZM2G337706 or GRMZM2G131683 or GRMZM2G337706 or GRMZM2G131769 or GRMZM2G337706 or GRMZM2G148867 or GRMZM2G337706 or GRMZM2G362281 or GRMZM2G337706 or GRMZM2G034283 or GRMZM2G337706 or GRMZM2G413315 or trm1 or GRMZM2G172357 or trm1 or GRMZM2G135367 or trm1 or GRMZM2G369485 or trm1 or GRMZM2G178886 or trm1 or GRMZM2G009968 or trm1 or GRMZM2G010319 or trm1 or GRMZM2G311898 or trm1 or GRMZM2G441906 or trm1 or GRMZM2G080722 or trm1 or GRMZM2G009804 or trm1 or GRMZM2G136522 or trm1 or GRMZM2G395535 or trm1 or GRMZM2G442791 or trm1 or GRMZM2G318180 or trm1 or AC209257.4_FGP003 or trm1 or GRMZM2G156754 or trm1 or GRMZM2G318213 or trm1 or GRMZM2G383680 or trm1 or GRMZM2G067373 or trm1 or GRMZM2G118366 or trm1 or GRMZM2G004847 or trm1 or GRMZM2G170008 or trm1 or GRMZM2G148387 or trm1 or GRMZM2G470756 or trm1 or GRMZM2G052402 or trm1 or AC226221.2_FGP011 or trm1 or GRMZM2G090736 or trm1 or GRMZM2G045192 or trm1 or GRMZM2G134957 or trm1 or GRMZM2G053378 or trm1 or GRMZM2G013695 or trm1 or GRMZM2G431344 or trm1 or GRMZM2G041809 or trm1 or GRMZM2G070343 or trm1 or GRMZM2G014832 or trm1 or GRMZM5G860607 or trm1 or GRMZM2G371063 or trm1 or GRMZM2G053726 or trm1 or GRMZM2G023237 or trm1 or GRMZM2G032763 or trm1 or GRMZM2G403680 or trm1 or GRMZM5G843368 or trm1 or GRMZM2G358009 or trm1 or GRMZM2G052796 or trm1 or GRMZM2G110286 or trm1 or GRMZM2G303044 or trm1 or GRMZM2G449160 or trm1 or GRMZM2G362693 or trm1 or GRMZM5G892308 or trm1 or GRMZM2G076796 or trm1 or GRMZM5G820188 or trm1 or GRMZM2G117300 or trm1 or GRMZM2G084863 or trm1 or GRMZM2G480903 or trm1 or GRMZM5G819523 or trm1 or GRMZM2G131202 or trm1 or GRMZM2G150295 or trm1 or GRMZM2G177937 or trm1 or AC199343.3_FGP013 or trm1 or GRMZM2G436199 or trm1 or GRMZM2G022248 or trm1 or GRMZM2G469994 or trm1 or GRMZM2G157456 or trm1 or GRMZM2G074193 or trm1 or GRMZM2G131683 or trm1 or GRMZM2G131769 or trm1 or GRMZM2G148867 or trm1 or GRMZM2G362281 or trm1 or GRMZM2G034283 or trm1 or GRMZM2G413315 or GRMZM2G172357 or GRMZM2G135367 or GRMZM2G172357 or GRMZM2G369485 or GRMZM2G172357 or GRMZM2G178886 or GRMZM2G172357 or GRMZM2G009968 or GRMZM2G172357 or GRMZM2G010319 or GRMZM2G172357 or GRMZM2G311898 or GRMZM2G172357 or GRMZM2G441906 or GRMZM2G172357 or GRMZM2G080722 or GRMZM2G172357 or GRMZM2G009804 or GRMZM2G172357 or GRMZM2G136522 or GRMZM2G172357 or GRMZM2G395535 or GRMZM2G172357 or GRMZM2G442791 or GRMZM2G172357 or GRMZM2G318180 or GRMZM2G172357 or AC209257.4_FGP003 or GRMZM2G172357 or GRMZM2G156754 or GRMZM2G172357 or GRMZM2G318213 or GRMZM2G172357 or GRMZM2G383680 or GRMZM2G172357 or GRMZM2G067373 or GRMZM2G172357 or GRMZM2G118366 or GRMZM2G172357 or GRMZM2G004847 or GRMZM2G172357 or GRMZM2G170008 or GRMZM2G172357 or GRMZM2G148387 or GRMZM2G172357 or GRMZM2G470756 or GRMZM2G172357 or GRMZM2G052402 or GRMZM2G172357 or AC226221.2_FGP011 or GRMZM2G172357 or GRMZM2G090736 or GRMZM2G172357 or GRMZM2G045192 or GRMZM2G172357 or GRMZM2G134957 or GRMZM2G172357 or GRMZM2G053378 or GRMZM2G172357 or GRMZM2G013695 or GRMZM2G172357 or GRMZM2G431344 or GRMZM2G172357 or GRMZM2G041809 or GRMZM2G172357 or GRMZM2G070343 or GRMZM2G172357 or GRMZM2G014832 or GRMZM2G172357 or GRMZM5G860607 or GRMZM2G172357 or GRMZM2G371063 or GRMZM2G172357 or GRMZM2G053726 or GRMZM2G172357 or GRMZM2G023237 or GRMZM2G172357 or GRMZM2G032763 or GRMZM2G172357 or GRMZM2G403680 or GRMZM2G172357 or GRMZM5G843368 or GRMZM2G172357 or GRMZM2G358009 or GRMZM2G172357 or GRMZM2G052796 or GRMZM2G172357 or GRMZM2G110286 or GRMZM2G172357 or GRMZM2G303044 or GRMZM2G172357 or GRMZM2G449160 or GRMZM2G172357 or GRMZM2G362693 or GRMZM2G172357 or GRMZM5G892308 or GRMZM2G172357 or GRMZM2G076796 or GRMZM2G172357 or GRMZM5G820188 or GRMZM2G172357 or GRMZM2G117300 or GRMZM2G172357 or GRMZM2G084863 or GRMZM2G172357 or GRMZM2G480903 or GRMZM2G172357 or GRMZM5G819523 or GRMZM2G172357 or GRMZM2G131202 or GRMZM2G172357 or GRMZM2G150295 or GRMZM2G172357 or GRMZM2G177937 or GRMZM2G172357 or AC199343.3_FGP013 or GRMZM2G172357 or GRMZM2G436199 or GRMZM2G172357 or GRMZM2G022248 or GRMZM2G172357 or GRMZM2G469994 or GRMZM2G172357 or GRMZM2G157456 or GRMZM2G172357 or GRMZM2G074193 or GRMZM2G172357 or GRMZM2G131683 or GRMZM2G172357 or GRMZM2G131769 or GRMZM2G172357 or GRMZM2G148867 or GRMZM2G172357 or GRMZM2G362281 or GRMZM2G172357 or GRMZM2G034283 or GRMZM2G172357 or GRMZM2G413315 or GRMZM2G135367 or GRMZM2G369485 or GRMZM2G135367 or GRMZM2G178886 or GRMZM2G135367 or GRMZM2G009968 or GRMZM2G135367 or GRMZM2G010319 or GRMZM2G135367 or GRMZM2G311898 or GRMZM2G135367 or GRMZM2G441906 or GRMZM2G135367 or GRMZM2G080722 or GRMZM2G135367 or GRMZM2G009804 or GRMZM2G135367 or GRMZM2G136522 or GRMZM2G135367 or GRMZM2G395535 or GRMZM2G135367 or GRMZM2G442791 or GRMZM2G135367 or GRMZM2G318180 or GRMZM2G135367 or AC209257.4_FGP003 or GRMZM2G135367 or GRMZM2G156754 or GRMZM2G135367 or GRMZM2G318213 or GRMZM2G135367 or GRMZM2G383680 or GRMZM2G135367 or GRMZM2G067373 or GRMZM2G135367 or GRMZM2G118366 or GRMZM2G135367 or GRMZM2G004847 or GRMZM2G135367 or GRMZM2G170008 or GRMZM2G135367 or GRMZM2G148387 or GRMZM2G135367 or GRMZM2G470756 or GRMZM2G135367 or GRMZM2G052402 or GRMZM2G135367 or AC226221.2_FGP011 or GRMZM2G135367 or GRMZM2G090736 or GRMZM2G135367 or GRMZM2G045192 or GRMZM2G135367 or GRMZM2G134957 or GRMZM2G135367 or GRMZM2G053378 or GRMZM2G135367 or GRMZM2G013695 or GRMZM2G135367 or GRMZM2G431344 or GRMZM2G135367 or GRMZM2G041809 or GRMZM2G135367 or GRMZM2G070343 or GRMZM2G135367 or GRMZM2G014832 or GRMZM2G135367 or GRMZM5G860607 or GRMZM2G135367 or GRMZM2G371063 or GRMZM2G135367 or GRMZM2G053726 or GRMZM2G135367 or GRMZM2G023237 or GRMZM2G135367 or GRMZM2G032763 or GRMZM2G135367 or GRMZM2G403680 or GRMZM2G135367 or GRMZM5G843368 or GRMZM2G135367 or GRMZM2G358009 or GRMZM2G135367 or GRMZM2G052796 or GRMZM2G135367 or GRMZM2G110286 or GRMZM2G135367 or GRMZM2G303044 or GRMZM2G135367 or GRMZM2G449160 or GRMZM2G135367 or GRMZM2G362693 or GRMZM2G135367 or GRMZM5G892308 or GRMZM2G135367 or GRMZM2G076796 or GRMZM2G135367 or GRMZM5G820188 or GRMZM2G135367 or GRMZM2G117300 or GRMZM2G135367 or GRMZM2G084863 or GRMZM2G135367 or GRMZM2G480903 or GRMZM2G135367 or GRMZM5G819523 or GRMZM2G135367 or GRMZM2G131202 or GRMZM2G135367 or GRMZM2G150295 or GRMZM2G135367 or GRMZM2G177937 or GRMZM2G135367 or AC199343.3_FGP013 or GRMZM2G135367 or GRMZM2G436199 or GRMZM2G135367 or GRMZM2G022248 or GRMZM2G135367 or GRMZM2G469994 or GRMZM2G135367 or GRMZM2G157456 or GRMZM2G135367 or GRMZM2G074193 or GRMZM2G135367 or GRMZM2G131683 or GRMZM2G135367 or GRMZM2G131769 or GRMZM2G135367 or GRMZM2G148867 or GRMZM2G135367 or GRMZM2G362281 or GRMZM2G135367 or GRMZM2G034283 or GRMZM2G135367 or GRMZM2G413315 or GRMZM2G369485 or GRMZM2G178886 or GRMZM2G369485 or GRMZM2G009968 or GRMZM2G369485 or GRMZM2G010319 or GRMZM2G369485 or GRMZM2G311898 or GRMZM2G369485 or GRMZM2G441906 or GRMZM2G369485 or GRMZM2G080722 or GRMZM2G369485 or GRMZM2G009804 or GRMZM2G369485 or GRMZM2G136522 or GRMZM2G369485 or GRMZM2G395535 or GRMZM2G369485 or GRMZM2G442791 or GRMZM2G369485 or GRMZM2G318180 or GRMZM2G369485 or AC209257.4_FGP003 or GRMZM2G369485 or GRMZM2G156754 or GRMZM2G369485 or GRMZM2G318213 or GRMZM2G369485 or GRMZM2G383680 or GRMZM2G369485 or GRMZM2G067373 or GRMZM2G369485 or GRMZM2G118366 or GRMZM2G369485 or GRMZM2G004847 or GRMZM2G369485 or GRMZM2G170008 or GRMZM2G369485 or GRMZM2G148387 or GRMZM2G369485 or GRMZM2G470756 or GRMZM2G369485 or GRMZM2G052402 or GRMZM2G369485 or AC226221.2_FGP011 or GRMZM2G369485 or GRMZM2G090736 or GRMZM2G369485 or GRMZM2G045192 or GRMZM2G369485 or GRMZM2G134957 or GRMZM2G369485 or GRMZM2G053378 or GRMZM2G369485 or GRMZM2G013695 or GRMZM2G369485 or GRMZM2G431344 or GRMZM2G369485 or GRMZM2G041809 or GRMZM2G369485 or GRMZM2G070343 or GRMZM2G369485 or GRMZM2G014832 or GRMZM2G369485 or GRMZM5G860607 or GRMZM2G369485 or GRMZM2G371063 or GRMZM2G369485 or GRMZM2G053726 or GRMZM2G369485 or GRMZM2G023237 or GRMZM2G369485 or GRMZM2G032763 or GRMZM2G369485 or GRMZM2G403680 or GRMZM2G369485 or GRMZM5G843368 or GRMZM2G369485 or GRMZM2G358009 or GRMZM2G369485 or GRMZM2G052796 or GRMZM2G369485 or GRMZM2G110286 or GRMZM2G369485 or GRMZM2G303044 or GRMZM2G369485 or GRMZM2G449160 or GRMZM2G369485 or GRMZM2G362693 or GRMZM2G369485 or GRMZM5G892308 or GRMZM2G369485 or GRMZM2G076796 or GRMZM2G369485 or GRMZM5G820188 or GRMZM2G369485 or GRMZM2G117300 or GRMZM2G369485 or GRMZM2G084863 or GRMZM2G369485 or GRMZM2G480903 or GRMZM2G369485 or GRMZM5G819523 or GRMZM2G369485 or GRMZM2G131202 or GRMZM2G369485 or GRMZM2G150295 or GRMZM2G369485 or GRMZM2G177937 or GRMZM2G369485 or AC199343.3_FGP013 or GRMZM2G369485 or GRMZM2G436199 or GRMZM2G369485 or GRMZM2G022248 or GRMZM2G369485 or GRMZM2G469994 or GRMZM2G369485 or GRMZM2G157456 or GRMZM2G369485 or GRMZM2G074193 or GRMZM2G369485 or GRMZM2G131683 or GRMZM2G369485 or GRMZM2G131769 or GRMZM2G369485 or GRMZM2G148867 or GRMZM2G369485 or GRMZM2G362281 or GRMZM2G369485 or GRMZM2G034283 or GRMZM2G369485 or GRMZM2G413315 or GRMZM2G178886 or GRMZM2G009968 or GRMZM2G178886 or GRMZM2G010319 or GRMZM2G178886 or GRMZM2G311898 or GRMZM2G178886 or GRMZM2G441906 or GRMZM2G178886 or GRMZM2G080722 or GRMZM2G178886 or GRMZM2G009804 or GRMZM2G178886 or GRMZM2G136522 or GRMZM2G178886 or GRMZM2G395535 or GRMZM2G178886 or GRMZM2G442791 or GRMZM2G178886 or GRMZM2G318180 or GRMZM2G178886 or AC209257.4_FGP003 or GRMZM2G178886 or GRMZM2G156754 or GRMZM2G178886 or GRMZM2G318213 or GRMZM2G178886 or GRMZM2G383680 or GRMZM2G178886 or GRMZM2G067373 or GRMZM2G178886 or GRMZM2G118366 or GRMZM2G178886 or GRMZM2G004847 or GRMZM2G178886 or GRMZM2G170008 or GRMZM2G178886 or GRMZM2G148387 or GRMZM2G178886 or GRMZM2G470756 or GRMZM2G178886 or GRMZM2G052402 or GRMZM2G178886 or AC226221.2_FGP011 or GRMZM2G178886 or GRMZM2G090736 or GRMZM2G178886 or GRMZM2G045192 or GRMZM2G178886 or GRMZM2G134957 or GRMZM2G178886 or GRMZM2G053378 or GRMZM2G178886 or GRMZM2G013695 or GRMZM2G178886 or GRMZM2G431344 or GRMZM2G178886 or GRMZM2G041809 or GRMZM2G178886 or GRMZM2G070343 or GRMZM2G178886 or GRMZM2G014832 or GRMZM2G178886 or GRMZM5G860607 or GRMZM2G178886 or GRMZM2G371063 or GRMZM2G178886 or GRMZM2G053726 or GRMZM2G178886 or GRMZM2G023237 or GRMZM2G178886 or GRMZM2G032763 or GRMZM2G178886 or GRMZM2G403680 or GRMZM2G178886 or GRMZM5G843368 or GRMZM2G178886 or GRMZM2G358009 or GRMZM2G178886 or GRMZM2G052796 or GRMZM2G178886 or GRMZM2G110286 or GRMZM2G178886 or GRMZM2G303044 or GRMZM2G178886 or GRMZM2G449160 or GRMZM2G178886 or GRMZM2G362693 or GRMZM2G178886 or GRMZM5G892308 or GRMZM2G178886 or GRMZM2G076796 or GRMZM2G178886 or GRMZM5G820188 or GRMZM2G178886 or GRMZM2G117300 or GRMZM2G178886 or GRMZM2G084863 or GRMZM2G178886 or GRMZM2G480903 or GRMZM2G178886 or GRMZM5G819523 or GRMZM2G178886 or GRMZM2G131202 or GRMZM2G178886 or GRMZM2G150295 or GRMZM2G178886 or GRMZM2G177937 or GRMZM2G178886 or AC199343.3_FGP013 or GRMZM2G178886 or GRMZM2G436199 or GRMZM2G178886 or GRMZM2G022248 or GRMZM2G178886 or GRMZM2G469994 or GRMZM2G178886 or GRMZM2G157456 or GRMZM2G178886 or GRMZM2G074193 or GRMZM2G178886 or GRMZM2G131683 or GRMZM2G178886 or GRMZM2G131769 or GRMZM2G178886 or GRMZM2G148867 or GRMZM2G178886 or GRMZM2G362281 or GRMZM2G178886 or GRMZM2G034283 or GRMZM2G178886 or GRMZM2G413315 or GRMZM2G009968 or GRMZM2G010319 or GRMZM2G009968 or GRMZM2G311898 or GRMZM2G009968 or GRMZM2G441906 or GRMZM2G009968 or GRMZM2G080722 or GRMZM2G009968 or GRMZM2G009804 or GRMZM2G009968 or GRMZM2G136522 or GRMZM2G009968 or GRMZM2G395535 or GRMZM2G009968 or GRMZM2G442791 or GRMZM2G009968 or GRMZM2G318180 or GRMZM2G009968 or AC209257.4_FGP003 or GRMZM2G009968 or GRMZM2G156754 or GRMZM2G009968 or GRMZM2G318213 or GRMZM2G009968 or GRMZM2G383680 or GRMZM2G009968 or GRMZM2G067373 or GRMZM2G009968 or GRMZM2G118366 or GRMZM2G009968 or GRMZM2G004847 or GRMZM2G009968 or GRMZM2G170008 or GRMZM2G009968 or GRMZM2G148387 or GRMZM2G009968 or GRMZM2G470756 or GRMZM2G009968 or GRMZM2G052402 or GRMZM2G009968 or AC226221.2_FGP011 or GRMZM2G009968 or GRMZM2G090736 or GRMZM2G009968 or GRMZM2G045192 or GRMZM2G009968 or GRMZM2G134957 or GRMZM2G009968 or GRMZM2G053378 or GRMZM2G009968 or GRMZM2G013695 or GRMZM2G009968 or GRMZM2G431344 or GRMZM2G009968 or GRMZM2G041809 or GRMZM2G009968 or GRMZM2G070343 or GRMZM2G009968 or GRMZM2G014832 or GRMZM2G009968 or GRMZM5G860607 or GRMZM2G009968 or GRMZM2G371063 or GRMZM2G009968 or GRMZM2G053726 or GRMZM2G009968 or GRMZM2G023237 or GRMZM2G009968 or GRMZM2G032763 or GRMZM2G009968 or GRMZM2G403680 or GRMZM2G009968 or GRMZM5G843368 or GRMZM2G009968

(continued) or GRMZM2G358009 or GRMZM2G009968 or GRMZM2G052796 or GRMZM2G009968 or GRMZM2G110286 or GRMZM2G009968 or GRMZM2G303044 or GRMZM2G009968 or GRMZM2G449160 or GRMZM2G009968 or GRMZM2G362693 or GRMZM2G009968 or GRMZM5G892308 or GRMZM2G009968 or GRMZM2G076796 or GRMZM2G009968 or GRMZM5G820188 or GRMZM2G009968 or GRMZM2G117300 or GRMZM2G009968 or GRMZM2G084863 or GRMZM2G009968 or GRMZM2G480903 or GRMZM2G009968 or GRMZM5G819523 or GRMZM2G009968 or GRMZM2G131202 or GRMZM2G009968 or GRMZM2G150295 or GRMZM2G009968 or GRMZM2G177937 or GRMZM2G009968 or AC199343.3_FGP013 or GRMZM2G009968 or GRMZM2G436199 or GRMZM2G009968 or GRMZM2G022248 or GRMZM2G009968 or GRMZM2G469994 or GRMZM2G009968 or GRMZM2G157456 or GRMZM2G009968 or GRMZM2G074193 or GRMZM2G009968 or GRMZM2G131683 or GRMZM2G009968 or GRMZM2G131769 or GRMZM2G009968 or GRMZM2G148867 or GRMZM2G009968 or GRMZM2G362281 or GRMZM2G009968 or GRMZM2G034283 or GRMZM2G009968 or GRMZM2G413315 or GRMZM2G010319 or GRMZM2G311898 or GRMZM2G010319

3474. (fwd) (MR00922[c]_FWD)
   3-Cyanopyridine + H2O -> Niacinamide  (cytosol)
   Genes: GRMZM2G178517 or GRMZM2G111225

3475. (rev) (MR00922[c]_REV)
   Niacinamide -> 3-Cyanopyridine + H2O  (cytosol)
   Genes: GRMZM2G178517 or GRMZM2G111225

3476. NAD+ peptide-diphthamide N-(ADP-D-ribosyl)transferase (rev) (R04074[c]_REV)
   Peptide N-(ADP-D-Ribosyl)Diphthamide + Niacinamide -> Diphthamide + NAD  (cytosol)

3477. NAD+ peptide-diphthamide N-(ADP-D-ribosyl)transferase (fwd) (R04074[c]_FWD)
   Diphthamide + NAD -> Peptide N-(ADP-D-Ribosyl)Diphthamide + Niacinamide  (cytosol)

3478. (fwd) (MR00931[c]_FWD)
   4-Methyl-824-Cholestadienol -> 4alpha-methyl-5alpha-cholesta-7,24-dien-3beta-ol  (cytosol)
   Genes: GRMZM2G003853 or GRMZM2G083111

3479. (rev) (MR00931[c]_REV)
   4alpha-methyl-5alpha-cholesta-7,24-dien-3beta-ol -> 4-Methyl-824-Cholestadienol  (cytosol)
   Genes: GRMZM2G003853 or GRMZM2G083111

3480. (fwd) (MR00931[d]_FWD)
   4-Methyl-824-Cholestadienol -> 4alpha-methyl-5alpha-cholesta-7,24-dien-3beta-ol  (d)
   Genes: GRMZM2G003853 or GRMZM2G083111

3481. (rev) (MR00931[d]_REV)
   4alpha-methyl-5alpha-cholesta-7,24-dien-3beta-ol -> 4-Methyl-824-Cholestadienol  (d)
   Genes: GRMZM2G003853 or GRMZM2G083111

3482. (fwd) (MR00932[c]_FWD)
   apo-4'-lycopenoate -> Neurosporaxanthin  (cytosol)

3483. (rev) (MR00932[c]_REV)
   Neurosporaxanthin -> apo-4'-lycopenoate  (cytosol)

3484. (fwd) (MR00932[d]_FWD)
   apo-4'-lycopenoate -> Neurosporaxanthin  (d)

3485. (rev) (MR00932[d]_REV)
   Neurosporaxanthin -> apo-4'-lycopenoate  (d)

3486. (fwd) (MR00949[c]_FWD)
   1-propenylsulfenate -> Propanethial S-Oxide  (cytosol)
   Genes: GRMZM2G175444 or GRMZM2G424147 or GRMZM2G175444 or GRMZM2G078723 or GRMZM2G424147 or GRMZM2G078723

3487. (rev) (MR00949[c]_REV)
   Propanethial S-Oxide -> 1-propenylsulfenate  (cytosol)
   Genes: GRMZM2G175444 or GRMZM2G424147 or GRMZM2G175444 or GRMZM2G078723 or GRMZM2G424147 or GRMZM2G078723

3488. (fwd) (MR00949[d]_FWD)
   1-propenylsulfenate -> Propanethial S-Oxide  (d)
   Genes: GRMZM2G175444 or GRMZM2G424147 or GRMZM2G175444 or GRMZM2G078723 or GRMZM2G424147 or GRMZM2G078723

3489. (rev) (MR00949[d]_REV)
   Propanethial S-Oxide -> 1-propenylsulfenate  (d)
   Genes: GRMZM2G175444 or GRMZM2G424147 or GRMZM2G175444 or GRMZM2G078723 or GRMZM2G424147 or GRMZM2G078723

3490. (fwd) (MR00966[c]_FWD)
   Rifamycin-Tetraketide-Acps -> Rifamycin-Cyc-Pentaketide-Acps  (cytosol)

3491. (rev) (MR00966[c]_REV)
   Rifamycin-Cyc-Pentaketide-Acps -> Rifamycin-Tetraketide-Acps  (cytosol)

3492. (fwd) (MR00966[d]_FWD)
   Rifamycin-Tetraketide-Acps -> Rifamycin-Cyc-Pentaketide-Acps  (d)

3493. (rev) (MR00966[d]_REV)
   Rifamycin-Cyc-Pentaketide-Acps -> Rifamycin-Tetraketide-Acps  (d)

3494. (fwd) (MR00972[c]_FWD)
   Damaged-DNA-Pyrimidine -> DNA-Containing-A-Apyrimidinic-Sites  (cytosol)
   Genes: GRMZM2G169333

3495. (rev) (MR00972[c]_REV)
   DNA-Containing-A-Apyrimidinic-Sites -> Damaged-DNA-Pyrimidine  (cytosol)
   Genes: GRMZM2G169333

3496. (fwd) (MR00972[d]_FWD)
   Damaged-DNA-Pyrimidine -> DNA-Containing-A-Apyrimidinic-Sites  (d)
   Genes: GRMZM2G169333

3497. (rev) (MR00972[d]_REV)
   DNA-Containing-A-Apyrimidinic-Sites -> Damaged-DNA-Pyrimidine  (d)
   Genes: GRMZM2G169333

3498. (fwd) (MR00980[c]_FWD)
   Cpd0-1162 + H2O -> Cpd0-1163  (cytosol)
   Genes: GRMZM2G033491 or GRMZM2G151087 or GRMZM2G033491 or GRMZM5G854613 or GRMZM2G033491 or GRMZM2G177404 or GRMZM2G033491 or GRMZM2G459755 or GRMZM2G033491 or GRMZM2G398500 or GRMZM2G033491 or GRMZM2G094655 or GRMZM2G033491 or GRMZM2G181266 or GRMZM2G033491 or GRMZM2G132903 or GRMZM2G151087 or GRMZM5G854613 or GRMZM2G151087 or GRMZM2G177404 or GRMZM2G151087 or GRMZM2G459755 or GRMZM2G151087 or GRMZM2G398500 or GRMZM2G151087 or GRMZM2G094655 or GRMZM2G151087 or GRMZM2G181266 or GRMZM2G151087 or GRMZM2G132903 or GRMZM5G854613 or GRMZM2G177404 or GRMZM5G854613 or GRMZM2G459755 or GRMZM5G854613 or GRMZM2G398500 or GRMZM5G854613 or GRMZM2G094655 or GRMZM5G854613 or GRMZM2G181266 or GRMZM5G854613 or GRMZM2G132903 or GRMZM2G177404 or GRMZM2G459755 or GRMZM2G177404 or GRMZM2G398500 or GRMZM2G177404 or GRMZM2G094655 or GRMZM2G177404 or GRMZM2G181266 or GRMZM2G177404 or GRMZM2G132903 or GRMZM2G459755 or GRMZM2G398500 or GRMZM2G459755 or GRMZM2G094655 or GRMZM2G459755 or GRMZM2G181266 or GRMZM2G459755 or GRMZM2G132903 or GRMZM2G398500 or GRMZM2G094655 or GRMZM2G398500 or GRMZM2G181266 or GRMZM2G398500 or GRMZM2G132903 or GRMZM2G094655 or GRMZM2G181266 or GRMZM2G094655 or GRMZM2G132903 or GRMZM2G181266 or GRMZM2G132903

3499. (rev) (MR00980[c]_REV)
   Cpd0-1163 -> Cpd0-1162 + H2O  (cytosol)
   Genes: GRMZM2G033491 or GRMZM2G151087 or GRMZM2G033491 or GRMZM5G854613 or GRMZM2G033491 or GRMZM2G177404 or GRMZM2G033491 or GRMZM2G459755 or GRMZM2G033491 or GRMZM2G398500 or GRMZM2G033491 or GRMZM2G094655 or GRMZM2G033491 or GRMZM2G181266 or GRMZM2G033491 or GRMZM2G132903 or GRMZM2G151087 or GRMZM5G854613 or GRMZM2G151087 or GRMZM2G177404 or GRMZM2G151087 or GRMZM2G459755 or GRMZM2G151087 or GRMZM2G398500 or GRMZM2G151087 or GRMZM2G094655 or GRMZM2G151087 or GRMZM2G181266 or GRMZM2G151087 or GRMZM2G132903 or GRMZM5G854613 or GRMZM2G177404 or GRMZM5G854613 or GRMZM2G459755 or GRMZM5G854613 or GRMZM2G398500 or GRMZM5G854613 or GRMZM2G094655 or GRMZM5G854613 or GRMZM2G181266 or GRMZM5G854613 or GRMZM2G132903 or GRMZM2G177404 or GRMZM2G459755 or GRMZM2G177404 or GRMZM2G398500 or GRMZM2G177404 or GRMZM2G094655 or GRMZM2G177404 or GRMZM2G181266 or GRMZM2G177404 or GRMZM2G132903 or GRMZM2G459755 or GRMZM2G398500 or GRMZM2G459755 or GRMZM2G094655 or GRMZM2G459755 or GRMZM2G181266 or GRMZM2G459755 or GRMZM2G132903 or GRMZM2G398500 or GRMZM2G094655 or GRMZM2G398500 or GRMZM2G181266 or GRMZM2G398500 or GRMZM2G132903 or GRMZM2G094655 or GRMZM2G181266 or GRMZM2G094655 or GRMZM2G132903 or GRMZM2G181266 or GRMZM2G132903